eciML1515-basic (HanhanXioyoge/ECOMAP): Glycine and Serine Metabolism
Organism: Escherichia coli str. K-12 substr. MG1655
25 reactions and 20 genes.
The model file names no subsystems; reactions are grouped by the subsystem or pathway that their identifiers have in BiGG, VMH, KEGG or MetaCyc, so a group may be only a fragment of its pathway.

1. Glycerate kinase, EC 2.7.1.31, 2.7.1.165
   ATP + (R)-Glycerate + 0.0310349 prot_pool → D-Glycerate 2-phosphate + ADP + H+  (cytosol)
   Genes: garK

2. N-methyltryptophan oxidase, EC 1.5.3.2
   N-Methyltryptophan + H2O + O2 + 0.028191 prot_pool → Formaldehyde + Hydrogen peroxide + L-Tryptophan  (cytosol)
   Genes: solA

3. Phosphoglycerate dehydrogenase, EC 1.1.1.95
   3-Phospho-D-glycerate + NAD+ + 0.908971 prot_pool → 3-Phosphohydroxypyruvate + H+ + NADH  (cytosol)
   Genes: serA

4. Phosphoserine transaminase, EC 2.6.1.52
   3-Phosphohydroxypyruvate + L-Glutamate + 7.24353 prot_pool → 2-Oxoglutarate + O-Phospho-L-serine  (cytosol)
   Genes: serC

5. (S)-alpha-hydroxyglutarate dehydrogenase (reversible), EC 1.1.1.272, 1.1.1.399
   2-Oxoglutarate + H+ + NADH + 1.46741 prot_pool → (S)-2-Hydroxyglutarate + NAD+  (cytosol)
   Genes: serA

6. (S)-alpha-hydroxyglutarate dehydrogenase, EC 1.1.1.272, 1.1.1.399
   (S)-2-Hydroxyglutarate + NAD+ + 22.3111 prot_pool → 2-Oxoglutarate + H+ + NADH  (cytosol)
   Genes: serA

7. (R)-alpha-hydroxyglutarate dehydrogenase (reversible)
   2-Oxoglutarate + H+ + NADH + 0.368502 prot_pool → NAD+ + (R)-2-Hydroxyglutarate  (cytosol)
   Genes: serA

8. (R)-alpha-hydroxyglutarate dehydrogenase
   NAD+ + (R)-2-Hydroxyglutarate + 0.368502 prot_pool → 2-Oxoglutarate + H+ + NADH  (cytosol)
   Genes: serA

9. S-2-hydroxyglutarate oxidase
   (S)-2-Hydroxyglutarate + O2 + 160.007 prot_pool → 2-Oxoglutarate + Hydrogen peroxide  (cytosol)
   Genes: lhgD

10. Phosphoserine phosphatase (L-serine), EC 3.1.3.3
   H2O + O-Phospho-L-serine + 0.0065727 prot_pool → Phosphate + L-Serine  (cytosol)
   Genes: serB

11. Glycine hydroxymethyltransferase, reversible, EC 2.1.2.1
   L-Serine + 5,6,7,8-Tetrahydrofolate + 0.0196688 prot_pool → Glycine + H2O + 5,10-Methylenetetrahydrofolate  (cytosol)
   Genes: glyA

12. 4-hydroxy-L-threonine aldolase (reversible)
   Glycolaldehyde + Glycine + 1.12389 prot_pool → 4-Hydroxy-L-threonine  (cytosol)
   Genes: ltaE

13. 4-hydroxy-L-threonine aldolase
   4-Hydroxy-L-threonine + 1.12389 prot_pool → Glycolaldehyde + Glycine  (cytosol)
   Genes: ltaE

14. Glycine hydroxymethyltransferase, reversible (reversible), EC 2.1.2.1
   Glycine + H2O + 5,10-Methylenetetrahydrofolate + 0.0196688 prot_pool → L-Serine + 5,6,7,8-Tetrahydrofolate  (cytosol)
   Genes: glyA

15. L-serine dehydrogenase, EC 1.1.1.276
   NADP+ + L-Serine + 1.1556 prot_pool → 2-Aminomalonate semialdehyde + H+ + NADPH  (cytosol)
   Genes: ydfG

16. D-serine dehydrogenase (reversible)
   2-Aminomalonate semialdehyde + H+ + NADPH + 1.1556 prot_pool → NADP+ + D-Serine  (cytosol)
   Genes: ydfG

17. D-serine dehydrogenase
   NADP+ + D-Serine + 1.1556 prot_pool → 2-Aminomalonate semialdehyde + H+ + NADPH  (cytosol)
   Genes: ydfG

18. L-serine dehydrogenase (reversible), EC 1.1.1.276
   2-Aminomalonate semialdehyde + H+ + NADPH + 1.1556 prot_pool → NADP+ + L-Serine  (cytosol)
   Genes: ydfG

19. L-serine deaminase, EC 4.3.1.15, 4.3.1.19, 4.3.1.17
   L-Serine + 0.00692126 prot_pool → Ammonium + Pyruvate  (cytosol)
   Genes: tdcG or sdaA or sdaB or tnaA or tdcB

20. D-serine deaminase, EC 4.3.1.18
   D-Serine + 0.112761 prot_pool → Ammonium + Pyruvate  (cytosol)
   Genes: dsdA

21. Glycine C-acetyltransferase, EC 2.3.1.29, 2.3.1.37
   Acetyl-CoA + Glycine + 598.847 prot_pool → L-2-Amino-3-oxobutanoate + CoA  (cytosol)
   Genes: kbl

22. Glycine C-acetyltransferase (reversible), EC 2.3.1.29, 2.3.1.37
   L-2-Amino-3-oxobutanoate + CoA + 598.847 prot_pool → Acetyl-CoA + Glycine  (cytosol)
   Genes: kbl

23. Phospho-L-serine phosphatase (periplasmic), EC 3.1.3.3
   H2O [periplasm] + O-Phospho-L-serine [periplasm] + 39.8413 prot_pool [cytosol] → Phosphate [periplasm] + L-Serine [periplasm]
   Genes: aphA or phoA

24. Sarcosine oxidase, EC 1.5.3.1
   H2O + O2 + Sarcosine + 0.112492 prot_pool → Formaldehyde + Glycine + Hydrogen peroxide  (cytosol)
   Genes: solA

25. L-threonine dehydrogenase, EC 1.1.1.103
   NAD+ + L-Threonine + 0.0187496 prot_pool → L-2-Amino-3-oxobutanoate + H+ + NADH  (cytosol)
   Genes: tdh or yiaY

Genes: ltaE, serA, ydfG, glyA, kbl, garK, solA, serC, serB, aphA, phoA, dsdA, tdcG, sdaA, sdaB, tnaA, tdcB, lhgD, tdh, yiaY